One subsystem of Rhodosporidium toruloides-GEM_v1.3.0 (SysBioChalmers/MESBcourse), a genome-scale metabolic model of Rhodotorula toruloides NP11: 71 reactions and 52 genes.

1. 3-methyl-2-oxobutanoate decarboxylase, EC 4.1.1.-, 4.1.1.1, 4.1.1.43, 4.1.1.74
   3-methyl-2-oxobutanoate + H+ => CO2 + isobutyraldehyde  (cytoplasm)
   Genes: RHTO_00098
   Note: Included by getModelFromHomology

2. aldehyde dehydrogenase (isobutyl alcohol, NAD), EC 1.1.1.-, 1.1.1.1, 1.1.1.284
   H+ + isobutyraldehyde + NADH => isobutanol + NAD  (cytoplasm)
   Genes: RHTO_03062 or RHTO_03098 or RHTO_03559
   Note: Included by getModelFromHomology

3. aldehyde dehydrogenase (isobutyl alcohol, NADP), EC 1.1.1.2
   H+ + isobutyraldehyde + NADPH => isobutanol + NADP(+)  (cytoplasm)
   Genes: RHTO_01922 or RHTO_01930 or RHTO_07249 or RHTO_07889
   Note: Included by getModelFromHomology

4. aldehyde dehydrogenase (acetaldehyde, NADP), EC 1.2.1.4
   acetaldehyde + H2O + NADP(+) => acetate + 2 H+ + NADPH  (cytoplasm)
   Genes: RHTO_04310 or RHTO_04425 or RHTO_05838
   Note: Included by getModelFromHomology

5. acetyl-CoA synthetase, EC 6.2.1.1
   acetate + ATP + CoA => acetyl-CoA + AMP + diphosphate  (cytoplasm)
   Genes: RHTO_08027
   Note: Included by getModelFromHomology

6. aldehyde dehydrogenase (indole-3-acetaldehyde, NADP), EC 1.2.1.4
   H2O + indol-3-ylacetaldehyde + NADP(+) => 2 H+ + indole-3-acetate + NADPH  (cytoplasm)
   Genes: RHTO_04310 or RHTO_04425 or RHTO_05838
   Note: Included by getModelFromHomology

7. 3-methyl-2-oxopentanoate decarboxylase, EC 4.1.1.-, 4.1.1.1, 4.1.1.43, 4.1.1.74
   (S)-3-methyl-2-oxopentanoate + H+ => 2-methylbutanal + CO2  (cytoplasm)
   Genes: RHTO_00098
   Note: Included by getModelFromHomology

8. aldehyde dehydrogenase (2-methylbutanol, NAD), EC 1.1.1.-, 1.1.1.1, 1.1.1.284
   2-methylbutanal + H+ + NADH => 2-methylbutanol + NAD  (cytoplasm)
   Genes: RHTO_03062 or RHTO_03098 or RHTO_03559
   Note: Included by getModelFromHomology

9. aldehyde dehydrogenase (2-methylbutanol, NADP), EC 1.1.1.-, 1.1.1.2
   2-methylbutanal + H+ + NADPH => 2-methylbutanol + NADP(+)  (cytoplasm)
   Genes: RHTO_00641 or RHTO_01922 or RHTO_01930 or RHTO_03963 or RHTO_06555 or RHTO_07249 or RHTO_07889
   Note: Included by getModelFromHomology

10. 4-methyl-2-oxopentanoate decarboxylase, EC 4.1.1.-
   4-methyl-2-oxopentanoate + H+ => 3-methylbutanal + CO2  (cytoplasm)
   Genes: RHTO_00098
   Note: Identified from homology to Yarrowia lipolytica

11. aldehyde dehydrogenase (isoamyl alcohol, NAD), EC 1.1.1.-, 1.1.1.1, 1.1.1.284
   3-methylbutanal + H+ + NADH => isoamylol + NAD  (cytoplasm)
   Genes: RHTO_03062 or RHTO_03098 or RHTO_03559
   Note: Included by getModelFromHomology

12. aldehyde dehydrogenase (isoamyl alcohol, NADP), EC 1.1.1.2
   3-methylbutanal + H+ + NADPH => isoamylol + NADP(+)  (cytoplasm)
   Genes: RHTO_01922 or RHTO_01930 or RHTO_07249 or RHTO_07889
   Note: Included by getModelFromHomology

13. acetyl-CoA synthetase nuclear, EC 6.2.1.1
   acetate + ATP + CoA => acetyl-CoA + AMP + diphosphate  (nucleus)
   Genes: RHTO_08027
   Note: Included by getModelFromHomology

14. mitochondrial alcohol dehydrogenase, EC 1.1.1.1
   acetaldehyde + H+ + NADH => ethanol + NAD  (mitochondrion)
   Genes: RHTO_03062 or RHTO_03098 or RHTO_04708
   Note: Included by getModelFromHomology

15. aldehyde dehydrogenase (2-methylbutanol, NAD), EC 1.1.1.1
   2-methylbutanal + H+ + NADH => 2-methylbutanol + NAD  (mitochondrion)
   Genes: RHTO_03062 or RHTO_03098 or RHTO_04708
   Note: Included by getModelFromHomology

16. aldehyde dehydrogenase (2-phenylethanol, NAD), EC 1.1.1.-, 1.1.1.1, 1.1.1.284
   H+ + NADH + phenylacetaldehyde => 2-phenylethanol + NAD  (cytoplasm)
   Genes: RHTO_03062 or RHTO_03098 or RHTO_03559
   Note: Included by getModelFromHomology

17. aldehyde dehydrogenase (2-phenylethanol, NAD), EC 1.1.1.1
   H+ + NADH + phenylacetaldehyde => 2-phenylethanol + NAD  (mitochondrion)
   Genes: RHTO_03062 or RHTO_03098 or RHTO_04708
   Note: Included by getModelFromHomology

18. aldehyde dehydrogenase (2-phenylethanol, NADP), EC 1.1.1.2
   H+ + NADPH + phenylacetaldehyde => 2-phenylethanol + NADP(+)  (cytoplasm)
   Genes: RHTO_01922 or RHTO_01930 or RHTO_07249 or RHTO_07889
   Note: Included by getModelFromHomology

19. aldehyde dehydrogenase (3-aminopropanal, NAD), EC 1.2.1.3
   3-aminopropanal + H2O + NAD => beta-alanine + 2 H+ + NADH  (cytoplasm)
   Genes: RHTO0S_21e01882g or RHTO_04310 or RHTO_04425 or RHTO_05680 or RHTO_05838
   Note: Included by getModelFromHomology

20. aldehyde dehydrogenase (acetylaldehyde, NAD), EC 1.2.1.5
   acetaldehyde + H2O + NAD => acetate + 2 H+ + NADH  (mitochondrion)
   Genes: RHTO_02062 or RHTO_04310 or RHTO_04425 or RHTO_05838
   Note: Included by getModelFromHomology

21. acetyl-CoA synthetase, EC 6.2.1.1
   acetate + ATP + CoA => acetyl-CoA + AMP + diphosphate  (mitochondrion)
   Genes: RHTO_08027
   Note: Included by getModelFromHomology

22. aldehyde dehydrogenase (acetylaldehyde, NADP), EC 1.2.1.5
   acetaldehyde + H2O + NADP(+) => acetate + 2 H+ + NADPH  (mitochondrion)
   Genes: RHTO_02062 or RHTO_04310 or RHTO_04425 or RHTO_05838
   Note: Included by getModelFromHomology

23. aldehyde dehydrogenase (indole-3-acetaldehyde, NAD), EC 1.2.1.5
   H2O + indol-3-ylacetaldehyde + NAD => 2 H+ + indole-3-acetate + NADH  (mitochondrion)
   Genes: RHTO_02062 or RHTO_04310 or RHTO_04425 or RHTO_05838
   Note: Included by getModelFromHomology

24. aldehyde dehydrogenase (indole-3-acetaldehyde, NADP), EC 1.2.1.5
   H2O + indol-3-ylacetaldehyde + NADP(+) => 2 H+ + indole-3-acetate + NADPH  (mitochondrion)
   Genes: RHTO_02062 or RHTO_04310 or RHTO_04425 or RHTO_05838
   Note: Included by getModelFromHomology

25. aldehyde dehydrogenase (isoamyl alcohol, NAD), EC 1.1.1.1
   3-methylbutanal + H+ + NADH => isoamylol + NAD  (mitochondrion)
   Genes: RHTO_03062 or RHTO_03098 or RHTO_04708
   Note: Included by getModelFromHomology

26. aldehyde dehydrogenase (isobutyl alcohol, NAD), EC 1.1.1.1
   H+ + isobutyraldehyde + NADH => isobutanol + NAD  (mitochondrion)
   Genes: RHTO_03062 or RHTO_03098 or RHTO_04708
   Note: Included by getModelFromHomology

27. aldehyde dehydrogenase (phenylacetaldehyde, NAD), EC 1.2.1.3
   H2O + NAD + phenylacetaldehyde => 2 H+ + NADH + phenylacetic acid  (cytoplasm)
   Genes: RHTO_04310 or RHTO_04425 or RHTO_05838
   Note: Included by getModelFromHomology

28. aldehyde dehydrogenase (tryptophol, NAD), EC 1.1.1.1
   H+ + indol-3-ylacetaldehyde + NADH => NAD + tryptophol  (mitochondrion)
   Genes: RHTO_03062 or RHTO_03098 or RHTO_04708
   Note: Included by getModelFromHomology

29. Aminobutyraldehyde dehydrogenase, EC 1.2.1.5
   4-aminobutanal + H2O + NAD => gamma-aminobutyrate + 2 H+ + NADH  (mitochondrion)
   Genes: RHTO_02062 or RHTO_04310 or RHTO_04425 or RHTO_05838
   Note: Included by getModelFromHomology

30. D-fructose 1-phosphate D-glyceraldehyde-3-phosphate-lyase, EC 4.1.2.13
   D-fructose 1-phosphate <=> D-glyceraldehyde + dihydroxyacetone phosphate  (cytoplasm)
   Genes: RHTO_03043
   Note: Included by getModelFromHomology

31. fructose-bisphosphate aldolase, EC 4.1.2.13
   D-fructose 1,6-bisphosphate <=> dihydroxyacetone phosphate + glyceraldehyde 3-phosphate  (cytoplasm)
   Genes: RHTO_03043
   Note: Included by getModelFromHomology

32. sedoheptulose 1,7-bisphosphate D-glyceraldehyde-3-phosphate-lyase, EC 4.1.2.13
   sedoheptulose 1,7-bisphosphate <=> D-erythrose 4-phosphate + dihydroxyacetone phosphate  (cytoplasm)
   Genes: RHTO_03043
   Note: Included by getModelFromHomology

33. triose-phosphate isomerase, EC 5.3.1.1
   dihydroxyacetone phosphate <=> glyceraldehyde 3-phosphate  (cytoplasm)
   Genes: RHTO_01329
   Note: Included by getModelFromHomology

34. glyceraldehyde-3-phosphate dehydrogenase, EC 1.2.1.12
   glyceraldehyde 3-phosphate + NAD + phosphate <=> 1,3-bisphospho-D-glycerate + H+ + NADH  (cytoplasm)
   Genes: RHTO0S_19e00408g or RHTO_01292 or RHTO_03746
   Note: Included by getModelFromHomology

35. diphosphoglyceromutase, EC 5.4.2.11
   1,3-bisphospho-D-glycerate <=> 2,3-bisphospho-D-glyceric acid + H+  (cytoplasm)
   Genes: RHTO_07773
   Note: Included by getModelFromHomology

36. phosphoglycerate kinase, EC 2.7.2.3
   1,3-bisphospho-D-glycerate + ADP <=> 3-phosphonato-D-glycerate(3-) + ATP  (cytoplasm)
   Genes: RHTO0S_30e00254g or RHTO_00033
   Note: Included by getModelFromHomology

37. phosphoglycerate mutase, EC 5.4.2.11
   3-phosphonato-D-glycerate(3-) <=> 2-phospho-D-glyceric acid  (cytoplasm)
   Genes: RHTO_04793 or RHTO_07535 or RHTO_07773
   Note: Included by getModelFromHomology

38. enolase, EC 4.2.1.11
   2-phospho-D-glyceric acid <=> H2O + phosphoenolpyruvate  (cytoplasm)
   Genes: RHTO_00323
   Note: Included by getModelFromHomology

39. pyruvate kinase, EC 2.7.1.40
   ADP + H+ + phosphoenolpyruvate => ATP + pyruvate  (cytoplasm)
   Genes: RHTO_01610
   Note: Included by getModelFromHomology

40. pyruvate decarboxylase, EC 4.1.1.-, 4.1.1.1, 4.1.1.43, 4.1.1.74
   H+ + pyruvate => acetaldehyde + CO2  (cytoplasm)
   Genes: RHTO_00098
   Note: Included by getModelFromHomology

41. acetaldehyde condensation, EC 4.1.1.-, 4.1.1.1, 4.1.1.43, 4.1.1.74
   2 acetaldehyde => (R)-acetoin  (cytoplasm)
   Genes: RHTO_00098
   Note: Included by getModelFromHomology

42. pyruvate decarboxylase (acetoin-forming), EC 4.1.1.-, 4.1.1.1, 4.1.1.43, 4.1.1.74
   acetaldehyde + H+ + pyruvate => (R)-acetoin + CO2  (cytoplasm)
   Genes: RHTO_00098
   Note: Included by getModelFromHomology

43. alcohol dehydrogenase, (acetaldehyde to ethanol), EC 1.1.1.1
   acetaldehyde + H+ + NADH => ethanol + NAD  (cytoplasm)
   Genes: RHTO_03062 or RHTO_03098
   Note: Included by getModelFromHomology

44. alcohol dehydrogenase (ethanol to acetaldehyde), EC 1.1.1.1
   ethanol + NAD => acetaldehyde + H+ + NADH  (cytoplasm)
   Genes: RHTO_03062
   Note: Included by getModelFromHomology

45. acetaldehyde dehydrogenase, EC 1.2.1.3
   acetaldehyde + H2O + NAD => acetate + H+ + NADH  (cytoplasm)
   Genes: RHTO0S_21e01882g or RHTO_02062 or RHTO_04310 or RHTO_04425 or RHTO_05680 or RHTO_05838
   Note: Included by getModelFromHomology

46. formaldehyde dehydrogenase, EC 1.1.1.-, 1.1.1.1, 1.1.1.284
   formaldehyde + glutathione + NAD => H+ + NADH + S-formylglutathione  (cytoplasm)
   Genes: RHTO_03559
   Note: Included by getModelFromHomology

47. glycine cleavage system, EC 1.4.4.2, 1.8.1.4, 2.1.2.10
   L-glycine + NAD + THF => 5,10-methylenetetrahydrofolate + ammonium + CO2 + NADH  (mitochondrion)
   Genes: RHTO_02808 and RHTO_01709 and RHTO_07893 and RHTO_06925
   Note: Included by getModelFromHomology

48. hexokinase (D-fructose:ATP), EC 2.7.1.1
   ATP + D-fructose => ADP + D-fructose 6-phosphate + H+  (cytoplasm)
   Genes: RHTO_06072 or RHTO_06870
   Note: Included by getModelFromHomology

49. glucose-6-phosphate isomerase, EC 5.3.1.9
   D-glucose 6-phosphate <=> D-fructose 6-phosphate  (cytoplasm)
   Genes: RHTO_04058
   Note: Included by getModelFromHomology

50. phosphofructokinase, EC 2.7.1.11
   ATP + D-fructose 6-phosphate => ADP + D-fructose 1,6-bisphosphate + H+  (cytoplasm)
   Genes: RHTO_00494
   Note: Included by getModelFromHomology

51. fructose-bisphosphatase, EC 3.1.3.11
   D-fructose 1,6-bisphosphate + H2O => D-fructose 6-phosphate + phosphate  (cytoplasm)
   Genes: RHTO_03046
   Note: Included by getModelFromHomology

52. hexokinase (D-glucose:ATP), EC 2.7.1.1, 2.7.1.2
   ATP + D-glucose => ADP + D-glucose 6-phosphate + H+  (cytoplasm)
   Genes: RHTO_06072 or RHTO_06870
   Note: Included by getModelFromHomology

53. phosphoglucomutase, EC 5.4.2.2
   D-glucose 6-phosphate <=> D-glucose 1-phosphate  (cytoplasm)
   Genes: RHTO_07820
   Note: Included by getModelFromHomology

54. hexokinase (D-mannose:ATP), EC 2.7.1.1
   ATP + D-mannose => ADP + D-mannose 6-phosphate + H+  (cytoplasm)
   Genes: RHTO_06072 or RHTO_06870
   Note: Included by getModelFromHomology

55. indole-3-pyruvate decarboxylase, EC 4.1.1.-, 4.1.1.1, 4.1.1.43, 4.1.1.74
   H+ + indole-3-pyruvate => CO2 + indol-3-ylacetaldehyde  (cytoplasm)
   Genes: RHTO_00098
   Note: Included by getModelFromHomology

56. aldehyde dehydrogenase (tryptophol, NAD), EC 1.1.1.-, 1.1.1.1, 1.1.1.284
   H+ + indol-3-ylacetaldehyde + NADH => NAD + tryptophol  (cytoplasm)
   Genes: RHTO_03062 or RHTO_03098 or RHTO_03559
   Note: Included by getModelFromHomology

57. phosphoenolpyruvate carboxykinase, EC 4.1.1.49
   ATP + oxaloacetate => ADP + CO2 + phosphoenolpyruvate  (cytoplasm)
   Genes: RHTO_07480
   Note: Included by getModelFromHomology

58. phosphopentomutase, EC 5.4.2.2, 5.4.2.7
   alpha-D-ribose 1-phosphate(2-) <=> ribose-5-phosphate  (cytoplasm)
   Genes: RHTO_01766 or RHTO_07820
   Note: Included by getModelFromHomology

59. pyruvate dehydrogenase, EC 1.2.4.1, 1.8.1.4, 2.3.1.12
   CoA + NAD + pyruvate => acetyl-CoA + CO2 + NADH  (mitochondrion)
   Genes: RHTO_07250 and RHTO_01852 and RHTO_07893 and RHTO_01754 and RHTO_03543
   Note: Included by getModelFromHomology

60. tetrahydrofolate aminomethyltransferase, EC 1.4.4.2, 1.8.1.4, 2.1.2.10
   5,10-methenyl-THF + H2O => 5-formyltetrahydrofolic acid + H+  (mitochondrion)
   Genes: RHTO_02808 and RHTO_01709 and RHTO_07893 and RHTO_06925
   Note: Included by getModelFromHomology

61. UDPglucose 4-epimerase, EC 5.1.3.2, 5.1.3.3
   UDP-D-glucose <=> UDP-D-galactose  (cytoplasm)
   Genes: RHTO_00391
   Note: Included by getModelFromHomology

62. glycine-cleavage complex (lipoamide), EC 1.4.4.2, 1.8.1.4, 2.1.2.10
   H+ + L-glycine + lipoamide => CO2 + S(8)-aminomethyldihydrolipoamide  (mitochondrion)
   Genes: RHTO_02808 and RHTO_01709 and RHTO_07893 and RHTO_06925
   Note: Included by getModelFromHomology

63. glycine-cleavage system (lipoamide), EC 1.4.4.2, 1.8.1.4, 2.1.2.10
   S(8)-aminomethyldihydrolipoamide + THF => 5,10-methylenetetrahydrofolate + ammonium + dihydrolipoamide  (mitochondrion)
   Genes: RHTO_02808 and RHTO_01709 and RHTO_07893 and RHTO_06925
   Note: Included by getModelFromHomology

64. glycine-cleavage complex (lipoamide), EC 1.2.4.2, 1.4.4.2, 1.8.1.4, 2.1.2.10, 2.3.1.61
   dihydrolipoamide + NAD => H+ + lipoamide + NADH  (mitochondrion)
   Genes: (RHTO_02312 and RHTO_07893 and RHTO_04225) or (RHTO_02312 and RHTO_07893 and RHTO_07860) or (RHTO_02808 and RHTO_01709 and RHTO_07893 and RHTO_06925) or RHTO_07860
   Note: Included by getModelFromHomology

65. oxoglutarate dehydrogenase (lipoamide), EC 1.2.4.2, 1.8.1.4, 2.3.1.61
   2-oxoglutarate + H+ + lipoamide => CO2 + S(8)-succinyldihydrolipoamide  (mitochondrion)
   Genes: RHTO_02312 and RHTO_07893 and RHTO_07860
   Note: Included by getModelFromHomology

66. oxoglutarate dehydrogenase (dihydrolipoamide S-succinyltransferase), EC 1.2.4.2, 1.8.1.4, 2.3.1.61
   CoA + S(8)-succinyldihydrolipoamide => dihydrolipoamide + succinyl-CoA  (mitochondrion)
   Genes: RHTO_02312 and RHTO_07893 and RHTO_07860
   Note: Included by getModelFromHomology

67. glycine-cleavage complex (lipoylprotein), EC 1.4.4.2, 1.8.1.4, 2.1.2.10
   H+ + L-glycine + lipoylprotein => CO2 + S(8)-aminomethyldihydrolipoylprotein  (mitochondrion)
   Genes: RHTO_02808 and RHTO_01709 and RHTO_07893 and RHTO_06925
   Note: Included by getModelFromHomology

68. glycine-cleavage complex (lipoylprotein), EC 1.4.4.2, 1.8.1.4, 2.1.2.10
   S(8)-aminomethyldihydrolipoylprotein + THF => 5,10-methylenetetrahydrofolate + ammonium + dihydrolipoylprotein  (mitochondrion)
   Genes: RHTO_02808 and RHTO_01709 and RHTO_07893 and RHTO_06925
   Note: Included by getModelFromHomology

69. glycine-cleavage complex (lipoylprotein), EC 1.4.4.2, 1.8.1.4, 2.1.2.10
   dihydrolipoylprotein + NAD => H+ + lipoylprotein + NADH  (mitochondrion)
   Genes: RHTO_02808 and RHTO_01709 and RHTO_07893 and RHTO_06925
   Note: Included by getModelFromHomology

70. phosphofructokinase (s7p), EC 2.7.1.11
   ATP + sedoheptulose 7-phosphate => ADP + H+ + sedoheptulose 1,7-bisphosphate  (cytoplasm)
   Genes: RHTO_00494
   Note: Included by getModelFromHomology

71. sedoheptulose bisphosphatase, EC 3.1.3.37
   sedoheptulose 1,7-bisphosphate => phosphate + sedoheptulose 7-phosphate  (cytoplasm)
   Genes: RHTO_05036
   Note: Included by getModelFromHomology

Subsystem: Gluconeogenesis